One subsystem of AGORA2 Escherichia coli C639 08, a genome-scale metabolic model of Escherichia coli C639 08, version 2.01: 4 reactions and 6 genes.

- 4-hydroxybenzoate + proton <=> Carbon dioxide + Phenol in the cytosol. 4 hydroxybenzoate carboxy lyase phenol forming, encoded by ECC63908_RS04615. MetaNetX MNXR7063.
- 4-nitrophenyl phosphate(2-) + Water => proton + hydrogenphosphate + 4-Hydroxynitrobenzene, p-Nitrophenol in the cytosol. 4-Nitrophenyl phosphate phosphohydrolase (EC 3.1.3.1, 3.1.3.2, 3.1.3.41), encoded by (WP_000814389.1 or ECC63908_RS09965) or WP_000114251.1. MetaNetX MNXR6332.
- anthranilate + ATP <=> N-Adenylylanthranilate + Diphosphate in the cytosol. ATP:anthranilate N-adenylyltransferase, encoded by ECC63908_RS01960.
- Benzamide + Water => benzoate + Ammonium in the cytosol. Acylamide aminohydrolase (EC 3.5.1.4), encoded by ECC63908_RS18695. MetaNetX MNXR93869.

Subsystem: Aminobenzoate degradation